Pathway: Metabolic pathways - Sulfolobus acidocaldarius DSM 639 (part 2 of 5)
KEGG pathway sai01100
Organism: Sulfolobus acidocaldarius DSM 639 (Prokaryotes > Archaea > Thermoproteota > Sulfolobus)
Projected from a reference pathway through KEGG orthologs, so not all of it need apply to this organism.

Thiamine biosynthesis, archaea, AIR (+ NAD+) => TMP/TPP (module M00896, complete in this genome)
(2) ADP-5-ethyl-4-methylthiazole-2-carboxylate <=> 2-(2-Carboxy-4-methylthiazol-5-yl)ethyl phosphate. Reaction R10711. No gene is listed for this step.
(3) New starting compound: Aminoimidazole ribotide <=> 4-Amino-2-methyl-5-(phosphooxymethyl)pyrimidine. Aminoimidazole ribotide + S-Adenosyl-L-methionine <=> 4-Amino-2-methyl-5-(phosphooxymethyl)pyrimidine + 5'-Deoxyadenosine + L-Methionine + Formate + CO (R03472, EC 4.1.99.17). Catalysed by phosphomethylpyrimidine synthase: thiC (Saci_0137).
(4) 4-Amino-2-methyl-5-(phosphooxymethyl)pyrimidine <=> 4-Amino-5-hydroxymethyl-2-methylpyrimidine diphosphate. ATP + 4-Amino-2-methyl-5-(phosphooxymethyl)pyrimidine <=> ADP + 4-Amino-5-hydroxymethyl-2-methylpyrimidine diphosphate (R04509, EC 2.7.4.7). Catalysed by hydroxymethylpyrimidine kinase / phosphomethylpyrimidine kinase / thiamine-phosphate diphosphorylase: Saci_0953.
(5) 4-Amino-5-hydroxymethyl-2-methylpyrimidine diphosphate + 2-(2-Carboxy-4-methylthiazol-5-yl)ethyl phosphate <=> Thiamin monophosphate. 4-Amino-5-hydroxymethyl-2-methylpyrimidine diphosphate + 2-(2-Carboxy-4-methylthiazol-5-yl)ethyl phosphate <=> Thiamin monophosphate + Diphosphate + CO2 (R10712, EC 2.5.1.3). Catalysed by hydroxymethylpyrimidine kinase / phosphomethylpyrimidine kinase / thiamine-phosphate diphosphorylase: Saci_0953; thiamine-phosphate diphosphorylase: Saci_2353.
(6) Thiamin monophosphate <=> Thiamin diphosphate. ATP + Thiamin monophosphate <=> ADP + Thiamin diphosphate (R00617, EC 2.7.4.16). Catalysed by thiamine-monophosphate kinase: thiL (Saci_0704).

UDP-GalNAc biosynthesis, Fru-6P => UDP-GalNAc (module M01002, complete in this genome)
(1) D-Fructose 6-phosphate <=> D-Glucosamine 6-phosphate. L-Glutamine + D-Fructose 6-phosphate <=> L-Glutamate + D-Glucosamine 6-phosphate (R00768, EC 2.6.1.16). Catalysed by glutamine---fructose-6-phosphate transaminase (isomerizing): glmS (Saci_2364).
(2) D-Glucosamine 6-phosphate <=> D-Galactosamine 6-phosphate (R12220, EC 5.1.3.42). Catalysed by D-glucosamine-6-phosphate 4-epimerase: Saci_0151.
(3) D-Galactosamine 6-phosphate <=> alpha-D-Galactosamine 1-phosphate (R12221, EC 5.4.2.13). Catalysed by phosphogalactosamine/phosphoglucosamine mutase: Saci_0806.
(4) alpha-D-Galactosamine 1-phosphate <=> N-Acetyl-alpha-D-galactosamine 1-phosphate. Acetyl-CoA + alpha-D-Galactosamine 1-phosphate <=> CoA + N-Acetyl-alpha-D-galactosamine 1-phosphate (R12242, EC 2.3.1.276). Catalysed by UDP-N-acetylglucosamine diphosphorylase / glucose-1-phosphate thymidylyltransferase / UDP-N-acetylgalactosamine diphosphorylase / glucosamine-1-phosphate N-acetyltransferase / galactosamine-1-phosphate N-acetyltransferase: Saci_0619.
(5) N-Acetyl-alpha-D-galactosamine 1-phosphate <=> UDP-N-acetyl-D-galactosamine. UTP + N-Acetyl-alpha-D-galactosamine 1-phosphate <=> Diphosphate + UDP-N-acetyl-D-galactosamine (R10183, EC 2.7.7.83). Catalysed by UDP-N-acetylglucosamine diphosphorylase / glucose-1-phosphate thymidylyltransferase / UDP-N-acetylgalactosamine diphosphorylase / glucosamine-1-phosphate N-acetyltransferase / galactosamine-1-phosphate N-acetyltransferase: Saci_0619.

Adenine ribonucleotide biosynthesis, IMP => ADP,ATP (module M00049, complete in this genome)
(1) IMP <=> N6-(1,2-Dicarboxyethyl)-AMP. GTP + IMP + L-Aspartate <=> GDP + Orthophosphate + N6-(1,2-Dicarboxyethyl)-AMP (R01135, EC 6.3.4.4). Catalysed by adenylosuccinate synthase: Saci_0709.
(2) N6-(1,2-Dicarboxyethyl)-AMP <=> AMP. N6-(1,2-Dicarboxyethyl)-AMP <=> Fumarate + AMP (R01083, EC 4.3.2.2). Catalysed by adenylosuccinate lyase: als (Saci_0706).
(3) AMP <=> ADP. ATP + AMP <=> 2 ADP (R00127, EC 2.7.4.3). Catalysed by adenylate kinase: adk (Saci_0573); adenylate kinase: Saci_0443.
(4) ADP <=> ATP. ATP + NDP <=> ADP + Nucleoside triphosphate (R00331, EC 2.7.4.6). Catalysed by nucleoside-diphosphate kinase: Saci_0696.

Glycine cleavage system (module M00621, complete in this genome)
(1) Glycine + Lipoylprotein <=> [Protein]-S8-aminomethyldihydrolipoyllysine + CO2 (R03425, EC 1.4.4.2). Catalysed by glycine cleavage system P protein (glycine dehydrogenase) subunit 1: Saci_1382; glycine cleavage system P protein (glycine dehydrogenase) subunit 2: gcvP (Saci_1381).
(2) [Protein]-S8-aminomethyldihydrolipoyllysine + Tetrahydrofolate <=> Dihydrolipoylprotein + 5,10-Methylenetetrahydrofolate + Ammonia (R04125, EC 2.1.2.10). Catalysed by glycine cleavage system T protein (aminomethyltransferase): gcsT (Saci_1383).
(3) Dihydrolipoylprotein <=> Lipoylprotein. Dihydrolipoylprotein + NAD+ <=> Lipoylprotein + NADH + H+ (R03815, EC 1.8.1.4). Catalysed by dihydrolipoyl dehydrogenase: lpdV, pdhD.
(4) From the substrate of step 2: Glycine + Tetrahydrofolate <=> Ammonia + 5,10-Methylenetetrahydrofolate. Glycine + Tetrahydrofolate + NAD+ <=> 5,10-Methylenetetrahydrofolate + Ammonia + CO2 + NADH + H+ (R01221, EC 1.4.1.27). Catalysed by glycine cleavage system P protein (glycine dehydrogenase) subunit 1: Saci_1382; glycine cleavage system P protein (glycine dehydrogenase) subunit 2: gcvP; dihydrolipoyl dehydrogenase: lpdV, pdhD; glycine cleavage system T protein (aminomethyltransferase): gcsT; glycine cleavage system H protein: gcs3 (Saci_0349), gcs2 (Saci_0350), gcvH (Saci_1384).

Leucine biosynthesis, 2-oxoisovalerate => 2-oxoisocaproate (module M00432, complete in this genome)
(1) 3-Methyl-2-oxobutanoic acid + Acetyl-CoA <=> alpha-Isopropylmalate. alpha-Isopropylmalate + CoA <=> Acetyl-CoA + 3-Methyl-2-oxobutanoic acid + H2O (R01213, EC 2.3.3.13). Catalysed by 2-isopropylmalate synthase: Saci_0940, Saci_1304, cimA (Saci_2325).
(2) alpha-Isopropylmalate => (2R,3S)-3-Isopropylmalate. alpha-Isopropylmalate <=> 2-Isopropylmaleate + H2O (R03968, EC 4.2.1.33). Catalysed by 3-isopropylmalate/(R)-2-methylmalate dehydratase large subunit: leu2 (Saci_0253); 3-isopropylmalate/(R)-2-methylmalate dehydratase small subunit: leuD (Saci_0252). Then: (2R,3S)-3-Isopropylmalate <=> 2-Isopropylmaleate + H2O (R04001, EC 4.2.1.33). Catalysed by 3-isopropylmalate/(R)-2-methylmalate dehydratase large subunit: leu2; 3-isopropylmalate/(R)-2-methylmalate dehydratase small subunit: leuD.
(3) (2R,3S)-3-Isopropylmalate <=> 4-Methyl-2-oxopentanoate. (2R,3S)-3-Isopropylmalate + NAD+ <=> (2S)-2-Isopropyl-3-oxosuccinate + NADH + H+ (R04426, EC 1.1.1.85). Catalysed by 3-isopropylmalate dehydrogenase: leuB (Saci_0600). Then: 4-Methyl-2-oxopentanoate + CO2 <=> (2S)-2-Isopropyl-3-oxosuccinate (R01652). Non-enzymatic.

dTDP-L-Rha biosynthesis, Glc-1P => dTDP-L-Rha (module M00793, complete in this genome)
(1) D-Glucose 1-phosphate <=> dTDP-glucose. dTTP + D-Glucose 1-phosphate <=> Diphosphate + dTDP-glucose (R02328, EC 2.7.7.24). Catalysed by glucose-1-phosphate thymidylyltransferase: Saci_1703, Saci_2366; UDP-N-acetylglucosamine diphosphorylase / glucose-1-phosphate thymidylyltransferase / UDP-N-acetylgalactosamine diphosphorylase / glucosamine-1-phosphate N-acetyltransferase / galactosamine-1-phosphate N-acetyltransferase: Saci_0619.
(2) dTDP-glucose <=> dTDP-4-oxo-6-deoxy-D-glucose. dTDP-glucose <=> dTDP-4-oxo-6-deoxy-D-glucose + H2O (R06513, EC 4.2.1.46). Catalysed by dTDP-glucose 4,6-dehydratase: Saci_1704.
(3) dTDP-4-oxo-6-deoxy-D-glucose <=> dTDP-4-dehydro-beta-L-rhamnose (R06514, EC 5.1.3.13). Catalysed by dTDP-4-dehydrorhamnose 3,5-epimerase: Saci_1706.
(4) dTDP-4-dehydro-beta-L-rhamnose <=> dTDP-L-rhamnose. dTDP-L-rhamnose + NADP+ <=> dTDP-4-dehydro-beta-L-rhamnose + NADPH + H+ (R02777, EC 1.1.1.133). Catalysed by dTDP-4-dehydrorhamnose reductase: Saci_1705, Saci_2310.

UDP-GlcNAc biosynthesis, prokaryotes, Fru-6P => UDP-GlcNAc (module M00909, complete in this genome)
(1) D-Fructose 6-phosphate <=> D-Glucosamine 6-phosphate. Reaction R00768 (glmS), as in step 1 of module M01002.
(2) D-Glucosamine 6-phosphate <=> alpha-D-Glucosamine 1-phosphate. alpha-D-Glucosamine 1-phosphate <=> D-Glucosamine 6-phosphate (R02060, EC 5.4.2.10). Catalysed by phosphogalactosamine/phosphoglucosamine mutase: Saci_0806.
(3) alpha-D-Glucosamine 1-phosphate <=> N-Acetyl-alpha-D-glucosamine 1-phosphate. Acetyl-CoA + alpha-D-Glucosamine 1-phosphate <=> CoA + N-Acetyl-alpha-D-glucosamine 1-phosphate (R05332, EC 2.3.1.157). Catalysed by UDP-N-acetylglucosamine diphosphorylase / glucose-1-phosphate thymidylyltransferase / UDP-N-acetylgalactosamine diphosphorylase / glucosamine-1-phosphate N-acetyltransferase / galactosamine-1-phosphate N-acetyltransferase: Saci_0619.
(4) N-Acetyl-alpha-D-glucosamine 1-phosphate <=> UDP-N-acetyl-alpha-D-glucosamine. UTP + N-Acetyl-alpha-D-glucosamine 1-phosphate <=> Diphosphate + UDP-N-acetyl-alpha-D-glucosamine (R00416, EC 2.7.7.23). Catalysed by UDP-N-acetylglucosamine diphosphorylase / glucose-1-phosphate thymidylyltransferase / UDP-N-acetylgalactosamine diphosphorylase / glucosamine-1-phosphate N-acetyltransferase / galactosamine-1-phosphate N-acetyltransferase: Saci_0619.

C10-C20 isoprenoid biosynthesis, bacteria (module M00364, complete in this genome)
(1) Dimethylallyl diphosphate + Isopentenyl diphosphate <=> Geranyl diphosphate. Dimethylallyl diphosphate + Isopentenyl diphosphate <=> Diphosphate + Geranyl diphosphate (R01658, EC 2.5.1.1). Catalysed by geranylgeranyl diphosphate synthase, type I: gds (Saci_0092).
(2) Geranyl diphosphate + Isopentenyl diphosphate <=> trans,trans-Farnesyl diphosphate. Geranyl diphosphate + Isopentenyl diphosphate <=> Diphosphate + trans,trans-Farnesyl diphosphate (R02003, EC 2.5.1.10). Catalysed by geranylgeranyl diphosphate synthase, type I: gds.
(3) trans,trans-Farnesyl diphosphate + Isopentenyl diphosphate <=> Geranylgeranyl diphosphate. trans,trans-Farnesyl diphosphate + Isopentenyl diphosphate <=> Diphosphate + Geranylgeranyl diphosphate (R02061, EC 2.5.1.29). Catalysed by geranylgeranyl diphosphate synthase, type I: gds.

Pentose phosphate pathway, archaea, fructose-6P => ribose-5P (module M00580, complete in this genome)
(1) D-Fructose 6-phosphate <=> D-arabino-Hex-3-ulose 6-phosphate. D-arabino-Hex-3-ulose 6-phosphate <=> D-Fructose 6-phosphate (R05339, EC 5.3.1.27). Catalysed by 6-phospho-3-hexuloisomerase: Saci_0747.
(2) D-arabino-Hex-3-ulose 6-phosphate <=> D-Ribulose 5-phosphate. D-Ribulose 5-phosphate + Formaldehyde <=> D-arabino-Hex-3-ulose 6-phosphate (R05338, EC 4.1.2.43). Catalysed by 3-hexulose-6-phosphate synthase: Saci_0802.
(3) D-Ribulose 5-phosphate <=> D-Ribose 5-phosphate. D-Ribose 5-phosphate <=> D-Ribulose 5-phosphate (R01056, EC 5.3.1.6). Catalysed by ribose 5-phosphate isomerase A: rpiA (Saci_1301).

Pyruvate oxidation, pyruvate => acetyl-CoA (module M00307, complete in this genome)
(1) Pyruvate + Thiamin diphosphate => 2-(alpha-Hydroxyethyl)thiamine diphosphate. Pyruvate + Thiamin diphosphate <=> 2-(alpha-Hydroxyethyl)thiamine diphosphate + CO2 (R00014, EC 2.2.1.6). Catalysed by acetolactate synthase I/II/III large subunit: Saci_1137, Saci_1561, ilvB (Saci_2281).
(2) 2-(alpha-Hydroxyethyl)thiamine diphosphate + Enzyme N6-(lipoyl)lysine => [Dihydrolipoyllysine-residue acetyltransferase] S-acetyldihydrolipoyllysine + Thiamin diphosphate. Reaction R03270. No gene is listed for this step.
(3) [Dihydrolipoyllysine-residue acetyltransferase] S-acetyldihydrolipoyllysine => Acetyl-CoA + Enzyme N6-(dihydrolipoyl)lysine. Reaction R02569. No gene is listed for this step.
Alternative to steps 1-3: Pyruvate <=> Acetyl-CoA. Pyruvate + CoA + NAD+ <=> Acetyl-CoA + CO2 + NADH + H+ (R00209, EC 1.2.1.104). Catalysed by dihydrolipoyl dehydrogenase: lpdV, pdhD. Alternatively: 2 Reduced ferredoxin + Acetyl-CoA + CO2 + 2 H+ <=> 2 Oxidized ferredoxin + Pyruvate + CoA (R01196, EC 1.2.7.1, 1.2.7.11). Catalysed by pyruvate ferredoxin oxidoreductase alpha subunit: porA (Saci_2252); pyruvate ferredoxin oxidoreductase beta subunit: porB (Saci_2253); pyruvate ferredoxin oxidoreductase delta subunit: Saci_1088, porD (Saci_2251); pyruvate ferredoxin oxidoreductase gamma subunit: porC (Saci_2250); 2-oxoglutarate/2-oxoacid ferredoxin oxidoreductase subunit alpha: korA, Saci_2306; 2-oxoglutarate/2-oxoacid ferredoxin oxidoreductase subunit beta: korB.
(4) Enzyme N6-(dihydrolipoyl)lysine <=> Enzyme N6-(lipoyl)lysine. Reaction R07618 (lpdV, pdhD), as in step 6 of module M00009.

Arginine biosynthesis, ornithine => arginine (module M00844, complete in this genome)
(1) Carbamoyl phosphate + L-Ornithine <=> L-Citrulline. Carbamoyl phosphate + L-Ornithine <=> Orthophosphate + L-Citrulline (R01398, EC 2.1.3.3). Catalysed by ornithine carbamoyltransferase: argF (Saci_1408).
(2) L-Citrulline + L-Aspartate <=> N-(L-Arginino)succinate. ATP + L-Citrulline + L-Aspartate <=> AMP + Diphosphate + N-(L-Arginino)succinate (R01954, EC 6.3.4.5). Catalysed by argininosuccinate synthase: argG (Saci_1617).
(3) N-(L-Arginino)succinate <=> L-Arginine + Fumarate. N-(L-Arginino)succinate <=> Fumarate + L-Arginine (R01086, EC 4.3.2.1). Catalysed by argininosuccinate lyase: argH (Saci_1618).

beta-Oxidation (module M00087, partly present)
(1) Palmitoyl-CoA <=> trans-Hexadec-2-enoyl-CoA. Palmitoyl-CoA + FAD <=> trans-Hexadec-2-enoyl-CoA + FADH2 (R01279, EC 1.3.8.7). Catalysed by acyl-CoA dehydrogenase: acd (Saci_1713).
(2) trans-Hexadec-2-enoyl-CoA <=> (S)-3-Hydroxyhexadecanoyl-CoA. (S)-3-Hydroxyhexadecanoyl-CoA <=> trans-Hexadec-2-enoyl-CoA + H2O (R04738, EC 4.2.1.17). Catalysed by enoyl-CoA hydratase: paaF.
(3) (S)-3-Hydroxyhexadecanoyl-CoA <=> 3-Oxopalmitoyl-CoA. Reaction R04737. No gene is listed for this step.
(4) 3-Oxopalmitoyl-CoA <=> Tetradecanoyl-CoA + Acetyl-CoA. Tetradecanoyl-CoA + Acetyl-CoA <=> CoA + 3-Oxopalmitoyl-CoA (R03991, EC 2.3.1.16). Catalysed by acetyl-CoA acyltransferase: Saci_1114.
(5) Tetradecanoyl-CoA <=> trans-Tetradec-2-enoyl-CoA. Tetradecanoyl-CoA + FAD <=> trans-Tetradec-2-enoyl-CoA + FADH2 (R03990, EC 1.3.8.7). Catalysed by acyl-CoA dehydrogenase: acd.
(6) trans-Tetradec-2-enoyl-CoA <=> (S)-3-Hydroxytetradecanoyl-CoA. (S)-3-Hydroxytetradecanoyl-CoA <=> trans-Tetradec-2-enoyl-CoA + H2O (R04740, EC 4.2.1.17). Catalysed by enoyl-CoA hydratase: paaF.
(7) (S)-3-Hydroxytetradecanoyl-CoA <=> 3-Oxotetradecanoyl-CoA. Reaction R04739. No gene is listed for this step.
(8) 3-Oxotetradecanoyl-CoA <=> Lauroyl-CoA + Acetyl-CoA. Lauroyl-CoA + Acetyl-CoA <=> CoA + 3-Oxotetradecanoyl-CoA (R03858, EC 2.3.1.16). Catalysed by acetyl-CoA acyltransferase: Saci_1114.
(9) Lauroyl-CoA <=> 2-trans-Dodecenoyl-CoA. Lauroyl-CoA + FAD <=> 2-trans-Dodecenoyl-CoA + FADH2 (R03857, EC 1.3.8.7). Catalysed by acyl-CoA dehydrogenase: acd.
(10) 2-trans-Dodecenoyl-CoA <=> (S)-3-Hydroxydodecanoyl-CoA. (S)-3-Hydroxydodecanoyl-CoA <=> 2-trans-Dodecenoyl-CoA + H2O (R04170, EC 4.2.1.17). Catalysed by enoyl-CoA hydratase: paaF.
(11) (S)-3-Hydroxydodecanoyl-CoA <=> 3-Oxododecanoyl-CoA. Reaction R04741. No gene is listed for this step.
(12) 3-Oxododecanoyl-CoA <=> Decanoyl-CoA + Acetyl-CoA. Decanoyl-CoA + Acetyl-CoA <=> CoA + 3-Oxododecanoyl-CoA (R04742, EC 2.3.1.16). Catalysed by acetyl-CoA acyltransferase: Saci_1114.
(13) Decanoyl-CoA <=> trans-Dec-2-enoyl-CoA. Decanoyl-CoA + FAD <=> trans-Dec-2-enoyl-CoA + FADH2 (R04754, EC 1.3.8.7). Catalysed by acyl-CoA dehydrogenase: acd.
(14) trans-Dec-2-enoyl-CoA <=> (S)-Hydroxydecanoyl-CoA. (S)-Hydroxydecanoyl-CoA <=> trans-Dec-2-enoyl-CoA + H2O (R04744, EC 4.2.1.17). Catalysed by enoyl-CoA hydratase: paaF.
(15) (S)-Hydroxydecanoyl-CoA <=> 3-Oxodecanoyl-CoA. Reaction R04743. No gene is listed for this step.
(16) 3-Oxodecanoyl-CoA <=> Octanoyl-CoA + Acetyl-CoA. Octanoyl-CoA + Acetyl-CoA <=> CoA + 3-Oxodecanoyl-CoA (R03778, EC 2.3.1.16). Catalysed by acetyl-CoA acyltransferase: Saci_1114.
(17) Octanoyl-CoA <=> trans-Oct-2-enoyl-CoA. Octanoyl-CoA + FAD <=> trans-Oct-2-enoyl-CoA + FADH2 (R03777, EC 1.3.8.7). Catalysed by acyl-CoA dehydrogenase: acd.
(18) trans-Oct-2-enoyl-CoA <=> (S)-3-Hydroxyoctanoyl-CoA. (S)-3-Hydroxyoctanoyl-CoA <=> trans-Oct-2-enoyl-CoA + H2O (R04746, EC 4.2.1.17). Catalysed by enoyl-CoA hydratase: paaF.
(19) (S)-3-Hydroxyoctanoyl-CoA <=> 3-Oxooctanoyl-CoA. Reaction R04745. No gene is listed for this step.
(20) 3-Oxooctanoyl-CoA <=> Hexanoyl-CoA + Acetyl-CoA. Hexanoyl-CoA + Acetyl-CoA <=> CoA + 3-Oxooctanoyl-CoA (R04747, EC 2.3.1.16). Catalysed by acetyl-CoA acyltransferase: Saci_1114.
(21) Hexanoyl-CoA <=> trans-Hex-2-enoyl-CoA. Hexanoyl-CoA + FAD <=> trans-Hex-2-enoyl-CoA + FADH2 (R04751, EC 1.3.8.7). Catalysed by acyl-CoA dehydrogenase: acd.
(22) trans-Hex-2-enoyl-CoA <=> (S)-Hydroxyhexanoyl-CoA. (S)-Hydroxyhexanoyl-CoA <=> trans-Hex-2-enoyl-CoA + H2O (R04749, EC 4.2.1.17). Catalysed by enoyl-CoA hydratase: paaF.
(23) (S)-Hydroxyhexanoyl-CoA <=> 3-Oxohexanoyl-CoA. Reaction R04748. No gene is listed for this step.
(24) 3-Oxohexanoyl-CoA <=> Butanoyl-CoA + Acetyl-CoA. Acetyl-CoA + Butanoyl-CoA <=> CoA + 3-Oxohexanoyl-CoA (R01177, EC 2.3.1.16, 2.3.1.9). Catalysed by acetyl-CoA C-acetyltransferase: Saci_0963, Saci_1114, Saci_1121, acaB1, Saci_1728, Saci_2209, Saci_2232, Saci_2233, Saci_2288.
(25) Butanoyl-CoA <=> Crotonoyl-CoA. Butanoyl-CoA + FAD <=> FADH2 + Crotonoyl-CoA (R01175, EC 1.3.8.7). Catalysed by acyl-CoA dehydrogenase: acd.
(26) Crotonoyl-CoA <=> (S)-3-Hydroxybutanoyl-CoA. Reaction R03026 (paaF, Saci_1109, Saci_1134, Saci_2208, Saci_2218), as in step 14 of module M00375.
(27) (S)-3-Hydroxybutanoyl-CoA <=> Acetoacetyl-CoA. Reaction R01975 (Saci_1109, Saci_1134, Saci_2208, Saci_2218), as in step 15 of module M00375.
(28) Acetoacetyl-CoA <=> Acetyl-CoA. Reaction R00238 (Saci_0963, Saci_1114, Saci_1121, acaB1, Saci_1728, Saci_2209, Saci_2232, Saci_2233, Saci_2288), as in step 16 of module M00375.

Dicarboxylate-hydroxybutyrate cycle (module M00374, partly present)
(1) Acetyl-CoA <=> Pyruvate. Reaction R01196 (porA, porB, Saci_1088, porD, porC, korA, Saci_2306, korB), as in the alternative to steps 1-3 of module M00307.
(2) Pyruvate <=> Phosphoenolpyruvate. ATP + Pyruvate + H2O <=> AMP + Phosphoenolpyruvate + Orthophosphate (R00199, EC 2.7.9.2). Catalysed by pyruvate, water dikinase: Saci_1417.
(3) Phosphoenolpyruvate <=> Oxaloacetate. Orthophosphate + Oxaloacetate <=> H2O + Phosphoenolpyruvate + CO2 (R00345, EC 4.1.1.31). Catalysed by phosphoenolpyruvate carboxylase: Saci_0059.
(4) Oxaloacetate <=> (S)-Malate. Reaction R00342 (Saci_0246), as in step 10 of module M00009.
(5) (S)-Malate <=> Fumarate. Reaction R01082 (fumC), as in step 9 of module M00009.
(6) Fumarate <=> Succinate. Reaction R02164 (sdhA, sdhB, sdhC, sdhD), as in step 8 of module M00009.
(7) Succinate <=> Succinyl-CoA. Reaction R00405 (Saci_1266, sucC), as in step 7 of module M00009.
(8) Succinyl-CoA <=> Succinate semialdehyde. Reaction R09280 (Saci_2147, Saci_2370, Saci_1738), as in step 10 of module M00375.
(9) Succinate semialdehyde <=> 4-Hydroxybutanoic acid. Reaction R09281 (adh), as in step 11 of module M00375.
(10) 4-Hydroxybutanoic acid <=> 4-Hydroxybutyryl-CoA. Reaction R09279 (Saci_2146), as in step 12 of module M00375.
(11) 4-Hydroxybutyryl-CoA <=> Crotonoyl-CoA. Reaction R10782 (Saci_1103, abfD), as in step 13 of module M00375.
(12) Crotonoyl-CoA <=> (S)-3-Hydroxybutanoyl-CoA. Reaction R03026 (paaF, Saci_1109, Saci_1134, Saci_2208, Saci_2218), as in step 14 of module M00375.
(13) (S)-3-Hydroxybutanoyl-CoA <=> Acetoacetyl-CoA. Reaction R01975 (Saci_1109, Saci_1134, Saci_2208, Saci_2218), as in step 15 of module M00375.
(14) Acetoacetyl-CoA <=> Acetyl-CoA. Reaction R00238 (Saci_0963, Saci_1114, Saci_1121, acaB1, Saci_1728, Saci_2209, Saci_2232, Saci_2233, Saci_2288), as in step 16 of module M00375.

Cobalamin biosynthesis, anaerobic, uroporphyrinogen III => sirohydrochlorin => cobyrinate a,c-diamide (module M00924, partly present)
(1) Uroporphyrinogen III <=> Precorrin 2. 2 S-Adenosyl-L-methionine + Uroporphyrinogen III <=> 2 S-Adenosyl-L-homocysteine + Precorrin 2 (R03194, EC 2.1.1.107). Catalysed by uroporphyrin-III C-methyltransferase: Saci_0914, uroM (Saci_2200).
(2) Precorrin 2 <=> Sirohydrochlorin. Precorrin 2 + NAD+ <=> Sirohydrochlorin + NADH + H+ (R03947, EC 1.3.1.76). Catalysed by precorrin-2 dehydrogenase: Saci_0776.
(3) Sirohydrochlorin <=> Cobalt-sirohydrochlorin. Sirohydrochlorin + Cobalt ion <=> Cobalt-sirohydrochlorin + 2 H+ (R05807, EC 4.99.1.3). Catalysed by sirohydrochlorin cobaltochelatase: Saci_0830.
(4) Cobalt-sirohydrochlorin <=> Cobalt-factor III. Cobalt-sirohydrochlorin + S-Adenosyl-L-methionine <=> Cobalt-factor III + S-Adenosyl-L-homocysteine (R05808, EC 2.1.1.151). Catalysed by precorrin-2/cobalt-factor-2 C20-methyltransferase: Saci_0395.
(5) Cobalt-factor III <=> Cobalt-precorrin 4. S-Adenosyl-L-methionine + Cobalt-factor III + Reduced acceptor <=> S-Adenosyl-L-homocysteine + Cobalt-precorrin 4 + Acceptor (R11580, EC 2.1.1.272). Catalysed by precorrin-3B C17-methyltransferase / cobalt-factor III methyltransferase: Saci_0398.
(6) Cobalt-precorrin 4 <=> Cobalt-precorrin 5A. Cobalt-precorrin 4 + S-Adenosyl-L-methionine <=> Cobalt-precorrin 5A + S-Adenosyl-L-homocysteine (R05810, EC 2.1.1.271). Catalysed by precorrin-4/cobalt-precorrin-4 C11-methyltransferase: Saci_0394.
(7) Cobalt-precorrin 5A <=> Cobalt-precorrin 5B. Cobalt-precorrin 5A + H2O <=> Cobalt-precorrin 5B + Acetaldehyde (R07772, EC 3.7.1.12). Catalysed by cobalt-precorrin 5A hydrolase: cbiG (Saci_0401), Saci_2322.
(8) Cobalt-precorrin 5B <=> Cobalt-precorrin 6. Cobalt-precorrin 5B + S-Adenosyl-L-methionine <=> Cobalt-precorrin 6 + S-Adenosyl-L-homocysteine (R07773, EC 2.1.1.195). Catalysed by cobalt-precorrin-5B (C1)-methyltransferase: Saci_0397.
(9) Cobalt-precorrin 6 <=> Cobalt-dihydro-precorrin 6. Reaction R05812. No gene is listed for this step.
(10) Cobalt-dihydro-precorrin 6 <=> Cobalt-precorrin 7. Cobalt-dihydro-precorrin 6 + S-Adenosyl-L-methionine <=> Cobalt-precorrin 7 + S-Adenosyl-L-homocysteine + CO2 (R07774, EC 2.1.1.196). Catalysed by cobalt-precorrin-6B (C15)-methyltransferase: Saci_0396.
(11) Cobalt-precorrin 7 <=> Cobalt-precorrin 8. Cobalt-precorrin 7 + S-Adenosyl-L-methionine <=> Cobalt-precorrin 8 + S-Adenosyl-L-homocysteine (R07775, EC 2.1.1.289). Catalysed by cobalt-precorrin-7 (C5)-methyltransferase: Saci_0400.
(12) Cobalt-precorrin 8 <=> Cobyrinate (R05814, EC 5.4.99.60). Catalysed by precorrin-8X/cobalt-precorrin-8 methylmutase: Saci_0399.
(13) Cobyrinate <=> Cob(II)yrinate a,c diamide. Cobyrinate + 2 L-Glutamine + 2 ATP + 2 H2O <=> Cob(II)yrinate a,c diamide + 2 L-Glutamate + 2 ADP + 2 Orthophosphate (R05815, EC 6.3.5.11). Catalysed by cobyrinic acid a,c-diamide synthase: Saci_0825.

De novo purine biosynthesis, PRPP + glutamine => IMP (module M00048, partly present)
(1) 5-Phospho-alpha-D-ribose 1-diphosphate + L-Glutamine <=> 5-Phosphoribosylamine. 5-Phosphoribosylamine + Diphosphate + L-Glutamate <=> L-Glutamine + 5-Phospho-alpha-D-ribose 1-diphosphate + H2O (R01072, EC 2.4.2.14). Catalysed by amidophosphoribosyltransferase: purF-1 (Saci_1611), purF-2 (Saci_1612).
(2) 5-Phosphoribosylamine <=> 5'-Phosphoribosylglycinamide. ATP + 5-Phosphoribosylamine + Glycine <=> ADP + Orthophosphate + 5'-Phosphoribosylglycinamide (R04144, EC 6.3.4.13). Catalysed by phosphoribosylamine---glycine ligase: purD (Saci_1613).
(3) 5'-Phosphoribosylglycinamide <=> 5'-Phosphoribosyl-N-formylglycinamide. Formate + ATP + 5'-Phosphoribosylglycinamide <=> ADP + Orthophosphate + 5'-Phosphoribosyl-N-formylglycinamide (R06974, EC 6.3.1.21). Catalysed by phosphoribosylglycinamide formyltransferase 2: purT (Saci_0214).
(4) 5'-Phosphoribosyl-N-formylglycinamide <=> 2-(Formamido)-N1-(5'-phosphoribosyl)acetamidine. ATP + 5'-Phosphoribosyl-N-formylglycinamide + L-Glutamine + H2O <=> ADP + Orthophosphate + 2-(Formamido)-N1-(5'-phosphoribosyl)acetamidine + L-Glutamate (R04463, EC 6.3.5.3). Catalysed by phosphoribosylformylglycinamidine synthase subunit PurS: Saci_1608; phosphoribosylformylglycinamidine synthase subunit PurL: purL (Saci_1610).
(5) 2-(Formamido)-N1-(5'-phosphoribosyl)acetamidine <=> Aminoimidazole ribotide. ATP + 2-(Formamido)-N1-(5'-phosphoribosyl)acetamidine <=> ADP + Orthophosphate + Aminoimidazole ribotide (R04208, EC 6.3.3.1). Catalysed by phosphoribosylformylglycinamidine cyclo-ligase: Saci_1614.
(6) Aminoimidazole ribotide <=> 5-Carboxyamino-1-(5-phospho-D-ribosyl)imidazole. ATP + Aminoimidazole ribotide + HCO3- <=> ADP + Orthophosphate + 5-Carboxyamino-1-(5-phospho-D-ribosyl)imidazole (R07404, EC 6.3.4.18). Catalysed by 5-(carboxyamino)imidazole ribonucleotide synthase: Saci_1191.
(7) 5-Carboxyamino-1-(5-phospho-D-ribosyl)imidazole <=> 1-(5-Phospho-D-ribosyl)-5-amino-4-imidazolecarboxylate (R07405, EC 5.4.99.18). Catalysed by 5-(carboxyamino)imidazole ribonucleotide mutase: purE (Saci_1190).
(8) 1-(5-Phospho-D-ribosyl)-5-amino-4-imidazolecarboxylate <=> 1-(5'-Phosphoribosyl)-5-amino-4-(N-succinocarboxamide)-imidazole. ATP + 1-(5-Phospho-D-ribosyl)-5-amino-4-imidazolecarboxylate + L-Aspartate <=> ADP + Orthophosphate + 1-(5'-Phosphoribosyl)-5-amino-4-(N-succinocarboxamide)-imidazole (R04591, EC 6.3.2.6). Catalysed by phosphoribosylaminoimidazole-succinocarboxamide synthase: purC (Saci_1607).
(9) 1-(5'-Phosphoribosyl)-5-amino-4-(N-succinocarboxamide)-imidazole <=> 1-(5'-Phosphoribosyl)-5-amino-4-imidazolecarboxamide. 1-(5'-Phosphoribosyl)-5-amino-4-(N-succinocarboxamide)-imidazole <=> Fumarate + 1-(5'-Phosphoribosyl)-5-amino-4-imidazolecarboxamide (R04559, EC 4.3.2.2). Catalysed by adenylosuccinate lyase: als.
(10) 1-(5'-Phosphoribosyl)-5-amino-4-imidazolecarboxamide <=> 1-(5'-Phosphoribosyl)-5-formamido-4-imidazolecarboxamide. Formate + ATP + 1-(5'-Phosphoribosyl)-5-amino-4-imidazolecarboxamide <=> ADP + Orthophosphate + 1-(5'-Phosphoribosyl)-5-formamido-4-imidazolecarboxamide (R06975, EC 6.3.4.23). Catalysed by 5-formaminoimidazole-4-carboxamide-1-(beta)-D-ribofuranosyl 5'-monophosphate synthetase: Saci_0707, Saci_0708.
(11) 1-(5'-Phosphoribosyl)-5-formamido-4-imidazolecarboxamide <=> IMP. Reaction R01127. No gene is listed for this step.

Valine/isoleucine biosynthesis, pyruvate => valine / 2-oxobutanoate => isoleucine (module M00019, partly present)
(1) Pyruvate <=> (S)-2-Acetolactate. (S)-2-Acetolactate + CO2 <=> 2 Pyruvate (R00226, EC 2.2.1.6). Catalysed by acetolactate synthase I/II/III large subunit: Saci_1137, Saci_1561, ilvB.
(2) (S)-2-Acetolactate <=> 3-Hydroxy-3-methyl-2-oxobutanoic acid (R05071, EC 1.1.1.86). Catalysed by ketol-acid reductoisomerase: Saci_1559.
(3) 3-Hydroxy-3-methyl-2-oxobutanoic acid => (R)-2,3-Dihydroxy-3-methylbutanoate. (R)-2,3-Dihydroxy-3-methylbutanoate + NADP+ <=> 3-Hydroxy-3-methyl-2-oxobutanoic acid + NADPH + H+ (R04440, EC 1.1.1.86). Catalysed by ketol-acid reductoisomerase: Saci_1559.
Alternative to steps 2-3: (S)-2-Acetolactate => (R)-2,3-Dihydroxy-3-methylbutanoate. (R)-2,3-Dihydroxy-3-methylbutanoate + NADP+ <=> (S)-2-Acetolactate + NADPH + H+ (R04439, EC 1.1.1.86). Catalysed by ketol-acid reductoisomerase: Saci_1559.
(4) (R)-2,3-Dihydroxy-3-methylbutanoate <=> 3-Methyl-2-oxobutanoic acid. (R)-2,3-Dihydroxy-3-methylbutanoate <=> 3-Methyl-2-oxobutanoic acid + H2O (R04441, EC 4.2.1.9). Catalysed by dihydroxy-acid dehydratase: Saci_1715.
(5) 3-Methyl-2-oxobutanoic acid <=> L-Valine. Reaction R01214. No gene is listed for this step.
(6) New starting compound: 2-Oxobutanoate <=> (S)-2-Aceto-2-hydroxybutanoate. Pyruvate + 2-Oxobutanoate <=> (S)-2-Aceto-2-hydroxybutanoate + CO2 (R08648, EC 2.2.1.6). Catalysed by acetolactate synthase I/II/III large subunit: Saci_1137, Saci_1561, ilvB.
(7) (S)-2-Aceto-2-hydroxybutanoate <=> (R)-3-Hydroxy-3-methyl-2-oxopentanoate (R05069, EC 1.1.1.86). Catalysed by ketol-acid reductoisomerase: Saci_1559.
(8) (R)-3-Hydroxy-3-methyl-2-oxopentanoate => (R)-2,3-Dihydroxy-3-methylpentanoate. (R)-2,3-Dihydroxy-3-methylpentanoate + NADP+ <=> (R)-3-Hydroxy-3-methyl-2-oxopentanoate + NADPH + H+ (R05068, EC 1.1.1.86). Catalysed by ketol-acid reductoisomerase: Saci_1559.
(9) (R)-2,3-Dihydroxy-3-methylpentanoate <=> (S)-3-Methyl-2-oxopentanoic acid. (R)-2,3-Dihydroxy-3-methylpentanoate <=> (S)-3-Methyl-2-oxopentanoic acid + H2O (R05070, EC 4.2.1.9). Catalysed by dihydroxy-acid dehydratase: Saci_1715.
(10) (S)-3-Methyl-2-oxopentanoic acid <=> L-Isoleucine. Reaction R02199. No gene is listed for this step.

Histidine biosynthesis, PRPP => histidine (module M00026, partly present)
(1) 5-Phospho-alpha-D-ribose 1-diphosphate <=> 1-(5-Phospho-D-ribosyl)-ATP. 1-(5-Phospho-D-ribosyl)-ATP + Diphosphate <=> ATP + 5-Phospho-alpha-D-ribose 1-diphosphate (R01071, EC 2.4.2.17). Catalysed by ATP phosphoribosyltransferase: hisG (Saci_1575).
(2) 1-(5-Phospho-D-ribosyl)-ATP <=> Phosphoribosyl-AMP. 1-(5-Phospho-D-ribosyl)-ATP + H2O <=> Phosphoribosyl-AMP + Diphosphate (R04035, EC 3.6.1.31). Catalysed by phosphoribosyl-ATP pyrophosphohydrolase: Saci_1580.
(3) Phosphoribosyl-AMP <=> 5-(5-Phospho-D-ribosylaminoformimino)-1-(5-phosphoribosyl)-imidazole-4-carboxamide. Phosphoribosyl-AMP + H2O <=> 5-(5-Phospho-D-ribosylaminoformimino)-1-(5-phosphoribosyl)-imidazole-4-carboxamide (R04037, EC 3.5.4.19). Catalysed by phosphoribosyl-AMP cyclohydrolase: hisI (Saci_1582).
